One subsystem of Path2Models BMID000000141144, a genome-scale metabolic model of Pseudomonas fluorescens (strain Pf0-1): 1 reaction and 4 genes.
The model assigns no subsystems; reactions are grouped by the KEGG pathway of their KEGG reaction, so a group may be only a fragment of its pathway. Arrows are two-way because the pipeline did not curate directions.

1. Acetyl-CoA:carbon-dioxide ligase (ADP-forming), EC 6.4.1.2
   H(+) + malonyl-CoA(5-) + ADP + phosphate <-> acetyl-CoA(4-) + ATP + bicarbonate  (intracellular)
   Genes: Pfl01_0618 or Pfl01_0619 or Pfl01_1117 or Pfl01_1898

Subsystem: Tetracycline biosynthesis